AGORA2 Streptococcus mutans R221: N-glycan degradation
Organism: Streptococcus mutans R221
5 reactions and 3 genes.

1. CMP-N-acetylneuraminate:alpha-N-acetylneuraminyl-2,3-beta-D-galactoside alpha-2,8-N-acetylneuraminyltransferase
   CMP-N-acetyl-beta-neuraminate(2-) + alpha-N-acetylneuraminosyl-(2->3)-beta-D-galactosyl-(1->4)-beta-D-glucosylceramide(1-) <=> CMP + GD3 + H+  (cytosol)
   Genes: SMU107_RS07235

2. CMP-N-acetylneuraminate:alpha-N-acetylneuraminyl-2,3-beta-D-galactoside alpha-2,8-N-acetylneuraminyltransferase
   alpha-N-Acetylneuraminyl-2,3-beta-D-galactosyl-R + CMP-N-acetyl-beta-neuraminate(2-) <=> alpha-N-Acetylneuraminyl-2,8-alpha-N-acetylneuraminyl-2,3-beta-D- galactosyl-R + CMP + H+  (cytosol)
   Genes: SMU107_RS07235

3. Acylneuraminyl hydrolase
   N-acetylneuraminate + GT1b <=> GQ1 + H2O  (cytosol)
   Genes: SMU107_RS05490

4. Acylneuraminyl hydrolase
   N-acetylneuraminate + D-galactosyl-N-acylsphingosine + H+ <=> N-Acetylneuraminyl-Galactosylceramide + H2O  (cytosol)
   Genes: SMU107_RS05490

5. D-Fuconate hydro-lyase
   D-Fuconate <=> 2-Dehydro-3-deoxy-D-fuconate + H2O  (cytosol)
   Genes: WP_002268715.1

Genes: SMU107_RS07235, SMU107_RS05490, WP_002268715.1